A KEGG organism pathway
Organism: Staphylococcus aureus subsp. aureus ED133 (Prokaryotes > Bacteria > Bacilli > Staphylococcus)
Projected from a reference pathway through KEGG orthologs, so not all of it need apply to this organism.

[Reactions]
- Xylitol <=> D-Xylulose. Xylitol + NAD+ <=> D-Xylulose + NADH + H+ (R01896, EC 1.1.1.14). Catalysed by L-iditol 2-dehydrogenase: SAOV_0187, SAOV_0189.
- D-Glucose 1-phosphate => UDP-glucose. UTP + D-Glucose 1-phosphate <=> Diphosphate + UDP-glucose (R00289, EC 2.7.7.9). Catalysed by UTP--glucose-1-phosphate uridylyltransferase: SAOV_2541c.
- D-Ribulose 5-phosphate <=> D-Xylulose 5-phosphate (R01529, EC 5.1.3.1). Catalysed by ribulose-phosphate 3-epimerase: SAOV_1225.
- D-Ribitol 5-phosphate <=> D-Ribulose 5-phosphate. D-Ribitol 5-phosphate + NADP+ <=> D-Ribulose 5-phosphate + NADPH + H+ (R01525, EC 1.1.1.405). Catalysed by ribitol-5-phosphate 2-dehydrogenase (NADP+): SAOV_0191, SAOV_0195.
- D-Ribulose <=> D-Ribulose 5-phosphate. ATP + D-Ribulose <=> ADP + D-Ribulose 5-phosphate (R01526, EC 2.7.1.16). Catalysed by L-ribulokinase: SAOV_0587.
- L-Ribulose <=> L-Ribulose 5-phosphate. ATP + L-Ribulose <=> ADP + L-Ribulose 5-phosphate (R02439, EC 2.7.1.16). Catalysed by L-ribulokinase: SAOV_0587.
- D-Ribitol 5-phosphate <=> CDP-ribitol. CTP + D-Ribitol 5-phosphate <=> Diphosphate + CDP-ribitol (R02921, EC 2.7.7.40). Catalysed by D-ribitol-5-phosphate cytidylyltransferase: SAOV_0190, SAOV_0194.

Name of this pathway: Pentose and glucuronate interconversions - Staphylococcus aureus subsp. aureus ED133
KEGG pathway sue00040
Class: Metabolism > Carbohydrate metabolism
